bin35.mdl (vicru93/Community-scale-metabolic-modelling-in-AD): Cofactor and Prosthetic Group Biosynthesis
Organism: an organism or community that the file does not name
7 reactions and 4 genes.
The model file names no subsystems; reactions are grouped by the subsystem or pathway that their identifiers have in BiGG, VMH, KEGG or MetaCyc, so a group may be only a fragment of its pathway.

1. 1-Deoxy-D-xylulose kinase, EC 2.7.1.-
   ATP + 1-Deoxy-D-xylulose => ADP + H+ + 1-deoxy-D-xylulose5-phosphate  (cytosol)
   Genes: bin35.fa_assembly.RAST.CDS.1561 and bin35.fa_assembly.RAST.CDS.1561_mRNA and bin35.fa_assembly.RAST.CDS.109_mRNA and bin35.fa_assembly.RAST.CDS.109

2. O-Succinylbenzoyl-CoA 1,4-dihydroxy-2-naphthoate-lyase, EC 4.1.3.36
   Succinylbenzoyl-CoA => CoA + 1-4-Dihydroxy-2-naphthoate  (cytosol)

3. 2-octaprenyl-6-methoxyphenol hydroxylase (anaerobic)
   2-Octaprenyl-6-methoxyphenol + 3 H2O + 2 ATP + NAD => 2-Octaprenyl-6-methoxy-1,4-benzoquinol + NADH + 2 ADP + 2 Phosphate + 3 H+  (cytosol)

4. protoporphyrinogen oxidase (anaerobic), EC 1.3.3.4
   ProtoporphyrinogenIX + 3 Fumarate => Protoporphyrin + 3 Succinate  (cytosol)

5. S-adenosylmethione:2-demethylmenaquinone methyltransferase
   S-Adenosyl-L-methionine + 2-Demethylmenaquinone 8 => S-Adenosyl-homocysteine + H+ + Menaquinone 8  (cytosol)

6. 2-Octaprenyl-3-methyl-6-methoxy-1,4-benzoquinol hydroxylase (anaerobic)
   2-Octaprenyl3-methyl-6-methoxy- 1,4-benzoquinol + 3 H2O + 2 ATP + NAD => NADH + 2 ADP + 2 Phosphate + 3 H+ + 2-Octaprenyl-3-methyl-5-hydroxy-6-methoxy-1,4-benzoquinol  (cytosol)

7. 2-Octaprenylphenol hydroxylase (anaerobic)
   2-Octaprenylphenol + 3 H2O + 2 ATP + NAD => 2-Octaprenyl-6-hydroxyphenol + NADH + 2 ADP + 2 Phosphate + 3 H+  (cytosol)

Genes: bin35.fa_assembly.RAST.CDS.1561, bin35.fa_assembly.RAST.CDS.1561_mRNA, bin35.fa_assembly.RAST.CDS.109_mRNA, bin35.fa_assembly.RAST.CDS.109